AGORA2 Staphylococcus aureus subsp aureus M1015: Folate metabolism
Organism: Staphylococcus aureus subsp aureus M1015
24 reactions and 18 genes.

reaction | equation | compartment | EC | gene rule | PMID
4-amino-4-deoxychorismate synthase | chorismate + L-glutamine → 4-amino-4-deoxychorismate + L-glutamate | cytosol | 2.6.1.85 | 585156.3.245_21.peg or 585156.3.246_22.peg | -
4-aminobenzoate synthase | 4-amino-4-deoxychorismate → 4-Aminobenzoate + proton + Pyruvate | cytosol | 4.1.3.38 | 585156.3.247.peg | -
dihydropteroate synthase | 2-Amino-4-hydroxy-6-hydroxymethyl-7,8-dihydropteridine + 4-Aminobenzoate → Dihydropteroate + Water | cytosol | 2.5.1.15 | SAVG_RS05565 | -
dihydrofolate synthase | ATP + Dihydropteroate + L-glutamate → ADP + 7,8-Dihydrofolate + proton + hydrogenphosphate | cytosol | 6.3.2.12 | 585156.3.1210_11_19.peg | -
dihydrofolate reductase | 7,8-Dihydrofolate + Nicotinamide adenine dinucleotide phosphate ⇌ Folate + Nicotinamide adenine dinucleotide phosphate - reduced | cytosol | 1.5.1.3 | SAVG_RS09830 | -
Dihydrofolate Reductase | 7,8-Dihydrofolate + proton + Nicotinamide adenine dinucleotide phosphate - reduced ⇌ Nicotinamide adenine dinucleotide phosphate + 5,6,7,8-Tetrahydrofolate | cytosol | 1.5.1.3 | 585156.3.911_12.peg | -
TetrahydrofolateL-glutamate gamma-ligase (ADP-forming) | ATP + L-glutamate + 5,6,7,8-Tetrahydrofolate → ADP + proton + hydrogenphosphate + Tetrahydrofolyl-[Glu](2) | cytosol | 6.3.2.17 | 585156.3.1210_11_19.peg | -
Formate-Tetrahydrofolate Ligase | ATP + Formate + 5,6,7,8-Tetrahydrofolate → 10-Formyltetrahydrofolate + ADP + hydrogenphosphate | cytosol | 6.3.2.17 | SAVG_RS11595 | -
Folylpolyglutamate Synthetase (10Fthf) | 10-Formyltetrahydrofolate + ATP + 4 L-glutamate → 10-formyltetrahydrofolate-[Glu](5) + ADP + 3 Water + proton + hydrogenphosphate | cytosol | 6.3.2.17 | SAVG_RS11260 and SAVG_RS11260 | -
Methenyltetrahydrofolate Cyclohydrolase | Water + 5,10-Methenyltetrahydrofolate ⇌ 10-Formyltetrahydrofolate + proton | cytosol | 3.5.4.9 | SAVG_RS11595 or (SAVG_RS08020 and SAVG_RS08020) | -
dihydropteroate synthase | 2-Amino-4-hydroxy-6-hydroxymethyl-7,8-dihydropteridine diphosphate + 4-Aminobenzoate → Dihydropteroate + Diphosphate | cytosol | 2.5.1.15 | 585156.3.37.peg | -
alkaline phosphatase (Dihydroneopterin) | 7,8-dihydroneopterin 3-triphosphate(4-) + 3 Water → Dihydroneopterin + 2 proton + 3 hydrogenphosphate | cytosol | 3.1.3.1 | SAVG_RS16040 | -
dihydroneopterin aldolase | Dihydroneopterin → 2-Amino-4-hydroxy-6-hydroxymethyl-7,8-dihydropteridine + glycolaldehyde | cytosol | 4.1.2.25 | 585156.3.38_7.peg | -
2-amino-4-hydroxy-6-hydroxymethyldihydropteridine diphosphokinase | 2-Amino-4-hydroxy-6-hydroxymethyl-7,8-dihydropteridine + ATP → 2-Amino-4-hydroxy-6-hydroxymethyl-7,8-dihydropteridine diphosphate + AMP + proton | cytosol | 2.7.6.3 | 585156.3.39.peg | -
Meso-diaminopimelate D-dehydrogenase | meso-2,6-Diaminoheptanedioate + Water + Nicotinamide adenine dinucleotide phosphate ⇌ proton + L-2-Amino-6-oxopimelate + Nicotinamide adenine dinucleotide phosphate - reduced + Ammonium | cytosol | 1.4.1.16 | 585156.3.885.peg | -
Dihydroneopterin triphosphate pyrophosphatase | 7,8-dihydroneopterin 3-triphosphate(4-) + Water → Dihydroneopterin monophosphate + proton + Diphosphate | cytosol | 3.6.1.- | - | -
Dihydroneopterin monophosphate dephosphorylase | Dihydroneopterin monophosphate + Water → Dihydroneopterin + hydrogenphosphate | cytosol | 3.6.1.- | - | -
5-Formethyltetrahydrofolate Cyclo-Ligase | 5-formyltetrahydrofolate(2-) + ATP → ADP + 5,10-Methenyltetrahydrofolate + hydrogenphosphate | cytosol | 6.3.3.2 | SAVG_RS10760 | -
Methylenetetrahydrofolate Dehydrogenase (NADP) | 5,10-Methylenetetrahydrofolate + Nicotinamide adenine dinucleotide phosphate ⇌ 5,10-Methenyltetrahydrofolate + Nicotinamide adenine dinucleotide phosphate - reduced | cytosol | 1.5.1.5 | SAVG_RS08020 and SAVG_RS08020 | -
methylenetetrahydrofolate reductase NADPH2 | 5-Methyltetrahydrofolate + Nicotinamide adenine dinucleotide phosphate ⇌ 2 proton + 5,10-Methylenetetrahydrofolate + Nicotinamide adenine dinucleotide phosphate - reduced | cytosol | 1.5.1.20 | SAVG_RS17955 | -
GTP 7, 8-8, 9-Dihydrolase | GTP + Water → Formamidopyrimidine nucleoside triphosphate | cytosol | 3.5.4.16 | SAVG_RS05875 | -
Formamidopyrimidine Nucleoside Triphosphate 7, 8-8, 9-Dihydrolase | Formamidopyrimidine nucleoside triphosphate + Water → 2,5-Diaminopyrimidine nucleoside triphosphate + Formate + proton | cytosol | 3.5.4.16 | SAVG_RS05875 | -
GTP 7, 8-8, 9-Dihydrolase | 2,5-Diaminopyrimidine nucleoside triphosphate → 2,5-Diamino-6-(5-triphosphoryl-3,4-trihydroxy-2-oxopentyl)- amino-4-oxopyrimidine | cytosol | 3.5.4.16 | SAVG_RS05875 | -
2-Amino-4-Hydroxy-6- (Erythro-1, 2, 3-Trihydroxypropyl) Dihydropteridine Triphosphate 7, 8-8, 9-Dihydrolase | 7,8-dihydroneopterin 3-triphosphate(4-) + Water → 2,5-Diamino-6-(5-triphosphoryl-3,4-trihydroxy-2-oxopentyl)- amino-4-oxopyrimidine | cytosol | 3.5.4.16 | SAVG_RS05875 | -

Genes: 585156.3.247.peg, 585156.3.245_21.peg, 585156.3.246_22.peg, SAVG_RS16040, 585156.3.885.peg, SAVG_RS09830, 585156.3.911_12.peg, 585156.3.1210_11_19.peg, 585156.3.38_7.peg, SAVG_RS05565, 585156.3.37.peg, SAVG_RS11260, SAVG_RS10760, SAVG_RS11595, 585156.3.39.peg, SAVG_RS17955, SAVG_RS08020, SAVG_RS05875